Drug metabolism in Pseudomonas aeruginosa DQ8
Subsystem of AGORA2 Pseudomonas aeruginosa DQ8, a genome-scale metabolic model of Pseudomonas aeruginosa DQ8, version 2.01. It holds 8 reactions and 3 genes.
Reactions are grouped by the subsystem they have in other AGORA2 strains.

1. Dihydrouracil Dehydrogenase (NADP) (5,6-dihydro-fluorouracil) (56DFURADH)
   5,6-Dihydro-5-fluorouracil + NADP+ ⇌ 5-Fluorouracil + H+ + NADPH  (cytoplasm)
   Genes: 1211113.3.4212_36.peg

2. 5-aminosalicylic acid acetylation (AC5ASAc)
   5-Aminosalicylic Acid (Mesalamine) + Acetyl-CoA → N-Acetyl-5-Aminosalicylic Acid + CoA  (cytoplasm)
   Genes: 1211113.3.5185_48.peg

3. Glycerone Phosphate Phosphohydrolase (Fostamatinib), periplasmatic (ALKP_R788epp)
   O2 [periplasm] + R788 (Fostamatinib) [periplasm] → CO2 [periplasm] + H+ [cytoplasm] + phosphate [cytoplasm] + R406 [periplasm]

4. Cytochrome Cbb3 oxidase (Ubiquinol), periplasmatic (CCOuqpp)
   4 H+ [cytoplasm] + 0.5 O2 [cytoplasm] + Ubiquinol-8 [cytoplasm] → H2O [cytoplasm] + 4 H+ [periplasm] + Ubiquinone-8 [cytoplasm]

5. Cytosine Deaminase (5-Fluorocytosine) (FCSND)
   5-Fluorocytosine + H2O + H+ → 5-Fluorouracil + Ammonium  (cytoplasm)
   Genes: 1211113.3.4214.peg

6. H+/K+ Gastric/Non-Gastric P-ATPase And ABC ATPase, periplasmatic (HKtpp), EC 3.6.3.10, 3.6.3.12
   ATP [cytoplasm] + H2O [cytoplasm] + potassium [periplasm] → ADP [cytoplasm] + H+ [periplasm] + potassium [cytoplasm] + phosphate [cytoplasm]

7. 5-aminosalicylic acid acetylation (ISNZDAc)
   Acetyl-CoA + Isoniazid ⇌ N-Acetylisoniazid + CoA  (cytoplasm)
   Genes: 1211113.3.5185_48.peg

8. NAD(P) transhydrogenase, periplasmatic (THD2pp), EC 1.6.1.1
   2 H+ [periplasm] + NADH [cytoplasm] + NADP+ [cytoplasm] → 2 H+ [cytoplasm] + NAD+ [cytoplasm] + NADPH [cytoplasm]